Peptide metabolism in Staphylococcus aureus M0221
Subsystem of AGORA2 Staphylococcus aureus M0221, a genome-scale metabolic model of Staphylococcus aureus M0221, version 2.01. It holds 18 reactions and 3 genes.

1. Hydrolysis of L-alanyl-L-aspartate, EC 3.4.11.23
   L-alanyl-L-aspartate + H2O <-> L-alanine + L-aspartate  (cytosol)
   Genes: SY3_RS04445 or SY3_RS12520 or SY3_RS16060

2. Hydrolysis of L-alanyl-L-glutamine, EC 3.4.11.23
   L-alanyl-L-glutamine + H2O <-> L-alanine + L-glutamine  (cytosol)
   Genes: SY3_RS04445 or SY3_RS12520 or SY3_RS16060

3. Hydrolysis of L-alanyl-L-glutamate, EC 3.4.11.23
   L-alanyl-L-glutamate + H2O <-> L-alanine + L-glutamate  (cytosol)
   Genes: SY3_RS04445 or SY3_RS12520 or SY3_RS16060

4. Hydrolysis of L-alanylglycine, EC 3.4.11.23
   L-alanylglycine + H2O <-> L-alanine + Glycine  (cytosol)
   Genes: SY3_RS04445 or SY3_RS12520 or SY3_RS16060

5. Hydrolysis of L-alanyl-L-histidine, EC 3.4.11.23
   L-alanyl-L-histidine + H2O <-> L-alanine + L-histidine  (cytosol)
   Genes: SY3_RS04445 or SY3_RS12520 or SY3_RS16060

6. Hydrolysis of L-alanyl-L-leucine, EC 3.4.11.23
   L-alanyl-L-leucine + H2O <-> L-alanine + L-leucine  (cytosol)
   Genes: SY3_RS04445 or SY3_RS12520 or SY3_RS16060

7. Hydrolysis of L-alanyl-L-threonine, EC 3.4.11.23
   L-alanyl-L-threonine + H2O <-> L-alanine + L-threonine  (cytosol)
   Genes: SY3_RS04445 or SY3_RS12520 or SY3_RS16060

8. Hydrolysis of L-methionyl-L-alanine, EC 3.4.11.23
   H2O + L-methionyl-L-alanine <-> L-alanine + L-methionine  (cytosol)
   Genes: SY3_RS04445 or SY3_RS12520 or SY3_RS16060

9. Hydrolysis of Glycyl-L-methionine, EC 3.4.11.23
   Glycyl-L-methionine + H2O <-> Glycine + L-methionine  (cytosol)
   Genes: SY3_RS04445 or SY3_RS12520 or SY3_RS16060

10. Hydrolysis of Glycyl-L-asparagine, EC 3.4.11.23
   Glycyl-L-asparagine + H2O <-> L-asparagine + Glycine  (cytosol)
   Genes: SY3_RS04445 or SY3_RS12520 or SY3_RS16060

11. Hydrolysis of Glycyl-L-aspartate, EC 3.4.11.23
   Glycyl-L-aspartate + H2O <-> L-aspartate + Glycine  (cytosol)
   Genes: SY3_RS04445 or SY3_RS12520 or SY3_RS16060

12. Hydrolysis of Glycyl-L-glutamine, EC 3.4.11.23
   Glycyl-L-glutamine + H2O <-> L-glutamine + Glycine  (cytosol)
   Genes: SY3_RS04445 or SY3_RS12520 or SY3_RS16060

13. Hydrolysis of Glycyl-L-glutamate, EC 3.4.11.23
   Glycyl-L-glutamate + H2O <-> L-glutamate + Glycine  (cytosol)
   Genes: SY3_RS04445 or SY3_RS12520 or SY3_RS16060

14. Hydrolysis of Glycylleucine, EC 3.4.11.2
   Glycylleucine + H2O <-> Glycine + L-leucine  (cytosol)
   Genes: SY3_RS04445 or SY3_RS12520 or SY3_RS16060

15. Hydrolysis of Glycylphenylalanine, EC 3.4.11.2
   Glycylphenylalanine + H2O <-> Glycine + L-phenylalanine  (cytosol)
   Genes: SY3_RS04445 or SY3_RS12520 or SY3_RS16060

16. Hydrolysis of Prolylglycine, EC 3.4.13.18
   Glycylproline + H2O <-> Glycine + L-proline  (cytosol)
   Genes: SY3_RS04445 or SY3_RS12520 or SY3_RS16060

17. Hydrolysis of Glycyl-L-tyrosine, EC 3.4.11.23
   Glycyl-L-tyrosine + H2O <-> Glycine + L-tyrosine  (cytosol)
   Genes: SY3_RS04445 or SY3_RS12520 or SY3_RS16060

18. Gly-Cys aminopeptidase
   Gly-Cys + H2O -> L-cysteine + Glycine  (cytosol)
   Genes: SY3_RS04445 or SY3_RS12520 or SY3_RS16060